KBase model GCF_000020205.1: Starch and sucrose metabolism
Organism: Ralstonia pickettii 12J
7 reactions and 5 genes.
The model file names no subsystems; reactions are grouped by the subsystem or pathway that their identifiers have in BiGG, VMH, KEGG or MetaCyc, so a group may be only a fragment of its pathway.

1. maltose glucohydrolase (rxn00022_c0), EC 3.2.1.20
   H2O + Maltose -> 2 D-Glucose  (cytosol)
   Genes: RPIC_RS04680

2. Amylomaltase (maltotetraose) (rxn08127_c0), EC 2.4.1.25, 2.4.1.8, 3.2.1.20
   Maltose + Maltotetraose <-> D-Glucose + Maltopentaose  (cytosol)
   Genes: RPIC_RS19480

3. Amylomaltase (maltopentaose) (rxn08128_c0), EC 2.4.1.25, 2.4.1.8, 3.2.1.20
   Maltose + Maltopentaose <-> D-Glucose + Maltohexaose  (cytosol)
   Genes: RPIC_RS19480

4. Amylomaltase (maltotriose) (rxn08126_c0), EC 2.4.1.25, 2.4.1.8, 3.2.1.20
   Maltose + Amylotriose <-> D-Glucose + Maltotetraose  (cytosol)
   Genes: RPIC_RS19480

5. Maltose alpha-D-glucosylmutase (rxn01134_c0), EC 5.4.99.16
   Maltose <-> TRHL  (cytosol)
   Genes: RPIC_RS19500

6. Trehalose-6-phosphate phosphohydrolase (rxn02004_c0), EC 3.1.3.12
   H2O + Trehalose 6-phosphate -> Phosphate + TRHL  (cytosol)
   Genes: RPIC_RS20950

7. CTP:alpha-D-glucose-1-phosphate cytidylyltransferase (rxn00702_c0), EC 2.7.7.33
   CTP + Glucose-1-phosphate <-> PPi + CDP-glucose  (cytosol)
   Genes: RPIC_RS23375

Genes: RPIC_RS04680, RPIC_RS19480, RPIC_RS19500, RPIC_RS20950, RPIC_RS23375